Reactions with no subsystem in an organism or community that the file does not name (part 3 of 7)
Subsystem of organ_specific_metabolic_network_Muscle_Skeletal (cfoguet/cobrafunctions), a genome-scale metabolic model of an organism or community that the file does not name. It holds 1402 reactions and 996 genes.

445. Hexokinase
   Deoxyadenosine triphosphate + D-Fructose -> dADP + Fructose 6-phosphate + Hydrogen Ion  (cytosol)
   Genes: 3098 or 3099 or 3101

446. Alpha-Amylase
   H2O + Maltotetraose <-> D-Fructose + Maltotriose  (cytosol)

447. Hexokinase (D-Fructose:ATP)
   ATP + D-Fructose -> ADP + Fructose 6-phosphate + Hydrogen Ion  (cytosol)
   Genes: 2645 or 2645 or 3098 or 3098 or 3101 or 3098 or 3099 or 2645 or 3098 or 80201 or 3098

448. Maltodextrin Glucosidase (Maltotriose)
   H2O + Maltotriose -> D-Glucose + D-Maltose  (cytosol)
   Genes: 2595

449. Xanthine:NAD+ Oxidoreductase
   H2O + NAD + Xanthine -> Hydrogen Ion + NADH + Uric acid  (cytosol)
   Genes: 7498

450. Urate:Oxygen Oxidoreductase
   H2O + Oxygen + Uric acid <-> 5-Hydroxyisourate + Hydrogen peroxide  (cytosol)

451. RE3352C
   5-Hydroxyisourate + H2O <-> Allantoin + CO2  (cytosol)

452. Xanthine:Oxygen Oxidoreductase
   H2O + Oxygen + Xanthine -> Hydrogen peroxide + Uric acid  (cytosol)
   Genes: 7498

453. Purine-Nucleoside Phosphorylase (Adenosine)
   Adenosine + Phosphate <-> Adenine + Ribose 1-phosphate  (cytosol)
   Genes: 4860

454. Adenine Phosphoribosyltransferase
   Adenine + Phosphoribosyl pyrophosphate -> AMP + Pyrophosphate  (cytosol)
   Genes: 353

455. Purine-Nucleoside Phosphorylase (Deoxyadenosine)
   Deoxyadenosine + Phosphate <-> Deoxyribose 1-phosphate + Adenine  (cytosol)
   Genes: 4860

456. Thymidine Phosphorylase
   Phosphate + Thymidine <-> Deoxyribose 1-phosphate + Thymine  (cytosol)
   Genes: 1890

457. Purine-Nucleoside Phosphorylase (Deoxyguanosine)
   Deoxyguanosine + Phosphate <-> Deoxyribose 1-phosphate + Guanine  (cytosol)
   Genes: 4860

458. Purine-Nucleoside Phosphorylase (Deoxyinosine)
   Deoxyinosine + Phosphate <-> Deoxyribose 1-phosphate + Hypoxanthine  (cytosol)
   Genes: 4860

459. Hypoxanthine:Oxygen Oxidoreductase
   H2O + Hypoxanthine + Oxygen -> Hydrogen peroxide + Xanthine  (cytosol)
   Genes: 7498

460. Purine-Nucleoside Phosphorylase (Inosine)
   Inosine + Phosphate <-> Hypoxanthine + Ribose 1-phosphate  (cytosol)
   Genes: 4860

461. Hypoxanthine Phosphoribosyltransferase (Hypoxanthine)
   Hypoxanthine + Phosphoribosyl pyrophosphate -> Inosinic acid + Pyrophosphate  (cytosol)
   Genes: 3251

462. IMP Dehydrogenase
   H2O + Inosinic acid + NAD -> Hydrogen Ion + NADH + Xanthylic acid  (cytosol)
   Genes: 3614 or 3615 or 3614

463. Xanthosine-5-Phosphate:Ammonia Ligase (AMP-Forming)
   ATP + Ammonia + Xanthylic acid -> AMP + Guanosine monophosphate + 2 Hydrogen Ion + Pyrophosphate  (cytosol)
   Genes: 8833

464. 5'-Nucleotidase (XMP)
   H2O + Xanthylic acid -> Phosphate + Xanthosine  (cytosol)
   Genes: 22978 or 30833 or 93034 or 93034 or 84618 or 51251 or 4907

465. 5'-Nucleotidase (IMP)
   H2O + Inosinic acid -> Inosine + Phosphate  (cytosol)
   Genes: 22978 or 93034 or 93034 or 84618 or 51251 or 4907

466. Purine-Nucleoside Phosphorylase (Guanosine)
   Guanosine + Phosphate <-> Guanine + Ribose 1-phosphate  (cytosol)
   Genes: 4860

467. Guanine Phosphoribosyltransferase
   Guanine + Phosphoribosyl pyrophosphate -> Guanosine monophosphate + Pyrophosphate  (cytosol)
   Genes: 3251

468. "ATP Creatine Kinase, Cytosolic"
   ATP + Creatine -> ADP + Hydrogen Ion + Phosphocreatine  (cytosol)
   Genes: 1152 or 1158

469. Creatinine Synthase
   Phosphocreatine -> Creatinine + Phosphate  (cytosol)

470. Hexokinase
   Deoxyadenosine triphosphate + Glucosamine -> dADP + Glucosamine 6-phosphate + Hydrogen Ion  (cytosol)
   Genes: 3098 or 3099 or 3101

471. UDPglucose:Dolichyl-Phosphate Beta-D-Glucosyltransferase (Liver)
   0.1 Dolichol phosphate + Uridine diphosphate glucose -> 0.1 Dolichyl b-D-glucosyl phosphate + Uridine 5'-diphosphate  (cytosol)
   Genes: 29880

472. "Sialidase, Cytosol (Neu2)"
   Gt1B + H2O -> N-Acetylneuraminic acid + Gd1B  (cytosol)
   Genes: 4759

473. "Lactosylceramide Alpha-2, 3-Sialyltransferase"
   Cytidine monophosphate N-acetylneuraminic acid + Ganglioside GA2 (d18:1/12:0) -> Cytidine monophosphate + Ganglioside GM2 (d18:1/12:0) + Hydrogen Ion  (cytosol)
   Genes: 10610 or 8869

474. "Sialidase, Cytosol (Neu2)"
   Ganglioside GM2 (d18:1/12:0) + H2O -> N-Acetylneuraminic acid + Ganglioside GA2 (d18:1/12:0)  (cytosol)
   Genes: 4759

475. Sphingomyelin Phosphodiesterase
   H2O + Sphingomyelin -> Phosphorylcholine + N-Acylsphingosine + Hydrogen Ion  (cytosol)
   Genes: 55512 or 6610 or 55627 or 6609 or 339221

476. N-Acetylglucosamine Kinase
   N-Acetyl-D-glucosamine + ATP -> N-Acetyl-D-Glucosamine 6-Phosphate + ADP + Hydrogen Ion  (cytosol)
   Genes: 55577

477. Acetylcholinesterase
   Acetylcholine + H2O -> Acetic acid + Choline + Hydrogen Ion  (extracellular space)
   Genes: 43 or 43

478. "Adenosine Deaminase, Extracellular"
   Adenosine + H2O + Hydrogen Ion -> Inosine + Ammonia  (extracellular space)
   Genes: 100

479. "Superoxide Dismutase, Extracellular"
   2 Hydrogen Ion + 2 Superoxide -> Hydrogen peroxide + Oxygen  (extracellular space)
   Genes: 6649

480. 2-Deoxyguanosine 5-Triphosphate Pyrophosphohydrolase
   dGTP + H2O <-> 2'-Deoxyguanosine 5'-monophosphate + Hydrogen Ion + Pyrophosphate  (extracellular space)
   Genes: 3704

481. "Adenylate Kinase, Mitochondrial"
   AMP + ATP <-> 2 ADP  (mitochondrion)
   Genes: 205 or 205 or 204 or 204 or 204 or 205

482. Adentylate Kinase (GTP)
   AMP + Guanosine triphosphate <-> ADP + Guanosine diphosphate  (mitochondrion)
   Genes: 50808

483. Succinate- Coenzyme A Ligase (GDP-Forming)
   CoA + Guanosine triphosphate + Succinic acid <-> Guanosine diphosphate + Phosphate + Succinyl-CoA  (mitochondrion)
   Genes: 8802 and 8801

484. 5-Aminolevulinate Synthase
   Glycine + Hydrogen Ion + Succinyl-CoA -> 5-Aminolevulinic acid + CO2 + CoA  (mitochondrion)
   Genes: 212 or 23464 or 211 or 211

485. Methylmalonyl Coenzyme A Mutase
   R-Methylmalonyl-CoA <-> Succinyl-CoA  (mitochondrion)
   Genes: 4594

486. 3-Oxoacid Coa-Transferase
   Acetoacetic acid + Succinyl-CoA -> Acetoacetyl-CoA + Succinic acid  (mitochondrion)
   Genes: 5019 or 64064

487. "3-Hydroxyacyl Coenzyme A Dehydrogenase (Acetoacetyl Coenzyme A), Mitochondrial"
   Acetoacetyl-CoA + Hydrogen Ion + NADH <-> (S)-3-Hydroxybutyryl-CoA + NAD  (mitochondrion)
   Genes: 3028 or 3033 or (3030 and 3032)

488. "3-Hydroxyacyl Coenzyme A Dehydratase (3-Hydroxybutanoyl Coenzyme A), Mitochondrial"
   (S)-3-Hydroxybutyryl-CoA <-> Crotonoyl-CoA + H2O  (mitochondrion)
   Genes: 549 or (3030 and 3032) or 1892

489. "3-Hydroxybutyryl Coenzyme A Dehydratase, Mitochondrial"
   Crotonoyl-CoA + H2O <-> 3-Hydroxybutyryl-CoA  (mitochondrion)
   Genes: 55268

490. Hydroxymethylglutaryl Coenzyme A Synthase (Ir)
   Acetoacetyl-CoA + Acetyl-CoA + H2O -> CoA + Hydrogen Ion + 3-Hydroxy-3-methylglutaryl-CoA  (mitochondrion)
   Genes: 3158

491. 24R-Vitamin D-25-Hydroxylase (D3)
   Calcidiol + Hydrogen Ion + NADPH + Oxygen -> Secalciferol + H2O + NADP  (mitochondrion)
   Genes: 1591

492. Hydroxylation of 3-Decaprenyl-4-Hydroxybenzoate (NADH)
   3-Decaprenyl-4-Hydroxybenzoate + Hydrogen Ion + NADH + Oxygen -> "3,4-dihydroxy-5-all-trans-decaprenylbenzoate" + H2O + NAD  (mitochondrion)

493. Dihydroxydecaprenylbenzoate Methyltransferase
   "3,4-dihydroxy-5-all-trans-decaprenylbenzoate" + S-Adenosylmethionine -> 3-methoxy-4-hydroxy-5-all-trans-decaprenylbenzoate + S-Adenosylhomocysteine + Hydrogen Ion  (mitochondrion)
   Genes: 51805

494. 3-Decaprenyl-4-Hydroxy-5-Methoxybenzoate Decarboxylation
   3-methoxy-4-hydroxy-5-all-trans-decaprenylbenzoate + Hydrogen Ion -> 2-Decaprenyl-6-methoxyphenol + CO2  (mitochondrion)

495. Ubiquinone Biosynthesis Monooxgenase Coq6
   2-Decaprenyl-6-methoxyphenol + Oxygen -> "2-Decaprenyl-6-methoxy-1,4-benzoquinone" + H2O  (mitochondrion)
   Genes: 51004 or 51004

496. Ubiquinone Biosynthesis Methyltransferase Coq5
   "2-Decaprenyl-6-methoxy-1,4-benzoquinone" + S-Adenosylmethionine -> "2-Decaprenyl-6-methoxy-3-methyl-1,4-benzoquinone" + S-Adenosylhomocysteine + Hydrogen Ion  (mitochondrion)

497. Ubiquinone Biosynthesis Coq7
   "2-Decaprenyl-6-methoxy-3-methyl-1,4-benzoquinone" + Hydrogen Ion + NADPH + Oxygen -> "2-Decaprenyl-5-Hydroxy-6-Methoxy-3-Methyl-1,4-Benzoquinone" + H2O + NADP  (mitochondrion)
   Genes: 10229

498. Methyltransferase Coq3
   "2-Decaprenyl-5-Hydroxy-6-Methoxy-3-Methyl-1,4-Benzoquinone" + S-Adenosylmethionine -> S-Adenosylhomocysteine + Hydrogen Ion + Ubiquinone-1  (mitochondrion)
   Genes: 51805

499. Hydroxylation of 3-Decaprenyl-4-Hydroxybenzoate (NADPH)
   3-Decaprenyl-4-Hydroxybenzoate + Hydrogen Ion + NADPH + Oxygen -> "3,4-dihydroxy-5-all-trans-decaprenylbenzoate" + H2O + NADP  (mitochondrion)

500. "3-Sulfino-Alanine Transaminase (Irreversible), Mitochondrial"
   3-Sulfinoalanine + Oxoglutaric acid + Hydrogen Ion -> 3-Sulfinylpyruvic acid + L-Glutamic acid  (mitochondrion)
   Genes: 2806

501. "3-Sulfinopyruvate Hydrolase (Spotaneous Reaction), Mitochondrial"
   3-Sulfinylpyruvic acid + H2O -> Hydrogen Ion + Pyruvic acid + Sulfite  (mitochondrion)

502. "Acetoacetate Decarboxylation (Irreversible), Mitochondrial"
   Acetoacetic acid + Hydrogen Ion -> Acetone + CO2  (mitochondrion)

503. "Arginine Decarboxylase, Mitochondrial"
   L-Arginine + Hydrogen Ion -> Agmatine + CO2  (mitochondrion)
   Genes: 113451

504. "Agmatinase, Mitochondrial"
   Agmatine + H2O -> Putrescine + Urea  (mitochondrion)
   Genes: 79814

505. (R)-3-Hydroxybutanoate:NAD+ Oxidoreductase
   (R)-3-Hydroxybutyric acid + NAD <-> Acetoacetic acid + Hydrogen Ion + NADH  (mitochondrion)
   Genes: 622 or 622 or 622

506. Acetoacetate:Coa Ligase (AMP-Forming)
   Acetoacetic acid + ATP + CoA -> Acetoacetyl-CoA + AMP + Pyrophosphate  (mitochondrion)
   Genes: 65985

507. Phosphatidate Cytidylyltransferase
   Cytidine triphosphate + Hydrogen Ion + Phosphatidate -> Cytidine-5'-Diphosphate-Diacylglycerol + Pyrophosphate  (mitochondrion)
   Genes: 1040 or 8760

508. CDP-Diacylglycerol-Glycerol-3-Phosphate 3-Phosphatidyltransferase
   Cytidine-5'-Diphosphate-Diacylglycerol + Glycerol 3-phosphate -> Cytidine monophosphate + Hydrogen Ion + Phosphatidyl Glycerol Phosphate  (mitochondrion)
   Genes: 9489

509. "Cytidylate Kinase (CMP), Mitochondrial"
   ATP + Cytidine monophosphate <-> ADP + CDP  (mitochondrion)
   Genes: 129607

510. "Nucleoside-Diphosphate Kinase (ATP:CDP), Mitochondrial"
   ATP + CDP <-> ADP + Cytidine triphosphate  (mitochondrion)
   Genes: 4833 or 10201

511. "Deoxycytidine Kinase, Mitochondrial (ATP)"
   ATP + Deoxycytidine <-> ADP + dCMP + Hydrogen Ion  (mitochondrion)

512. "L-Glutamate 5-Semialdehyde Dehydratase, Reversible, Mitochondrial"
   L-Glutamic gamma-semialdehyde <-> 1-Pyrroline-5-Carboxylate + H2O + Hydrogen Ion  (mitochondrion)

513. "Pyrroline-5-Carboxylate Reductase, Mitochondrial"
   1-Pyrroline-5-Carboxylate + 2 Hydrogen Ion + NADPH -> NADP + L-Proline  (mitochondrion)
   Genes: 5831 or 5831

514. "Proline Dehydrogenase, Mitochondrial"
   FAD + L-Proline -> 1-Pyrroline-5-Carboxylate + FADH + Hydrogen Ion  (mitochondrion)
   Genes: 5625

515. "Pyrroline-5-Carboxylate Reductase, Mitochondrial"
   1-Pyrroline-5-Carboxylate + 2 Hydrogen Ion + NADH -> NAD + L-Proline  (mitochondrion)
   Genes: 5831 or 5831

516. "L-Proline, 2-Oxoglutarate:Oxygen Oxidoreductase (4-Hydroxylating)"
   Oxoglutaric acid + Oxygen + L-Proline -> 4-Hydroxyproline + CO2 + Succinic acid  (mitochondrion)
   Genes: 8974 or 5033 or 283208

517. Trans-4-Hydroxy-L-Proline:NAD+ 5-Oxidoreductase
   4-Hydroxyproline + NAD <-> Pyrroline hydroxycarboxylic acid + 2 Hydrogen Ion + NADH  (mitochondrion)
   Genes: 29920 or 5831

518. L-1-Pyrroline-3-Hydroxy-5-Carboxylate:NADP+ Oxidoreductase
   Pyrroline hydroxycarboxylic acid + 2 H2O + NADP <-> Erythro-4-Hydroxy-L-Glutamate + Hydrogen Ion + NADPH  (mitochondrion)
   Genes: 8659

519. "L-Erythro-4-Hydroxyglutamate:2-Oxoglutarate Aminotransferase 2, Mitochondrial"
   Erythro-4-Hydroxy-L-Glutamate + Oxalacetic acid -> 4-Hydroxy-2-oxoglutaric acid + L-Aspartic acid  (mitochondrion)
   Genes: 2806

520. "2-Dehydro-3-Deoxy-Phosphogluconate Aldolase, Mitochondrial"
   4-Hydroxy-2-oxoglutaric acid <-> Glyoxylic acid + Pyruvic acid  (mitochondrion)

521. "Alanine-Glyoxylate Transaminase (Irreversible), Mitochondrial"
   L-Alanine + Glyoxylic acid -> Glycine + Pyruvic acid  (mitochondrion)
   Genes: 64902 or 64850

522. Glycine N-Acyltransferase
   3-Methylcrotonyl-CoA + Glycine <-> 3-Methylcrotonoylglycine + CoA + Hydrogen Ion  (mitochondrion)
   Genes: 10249

523. "Glutamate-5-Semialdehyde Dehydrogenase, Mitochondrial"
   L-Glutamic acid 5-phosphate + Hydrogen Ion + NADPH -> L-Glutamic gamma-semialdehyde + NADP + Phosphate  (mitochondrion)
   Genes: 5832

524. "Ornithine Transaminase Reversible, Mitochondrial"
   Oxoglutaric acid + Ornithine <-> L-Glutamic gamma-semialdehyde + L-Glutamic acid  (mitochondrion)
   Genes: 4942

525. L-Glutamate 5-Semialdehyde:NAD+ Oxidoreductase
   L-Glutamic gamma-semialdehyde + H2O + NAD <-> L-Glutamic acid + 2 Hydrogen Ion + NADH  (mitochondrion)
   Genes: 8659

526. "4-Aminobutyrate Transaminase, Reversible, Mitochondrial"
   gamma-Aminobutyric acid + Oxoglutaric acid <-> L-Glutamic acid + Succinic acid semialdehyde  (mitochondrion)
   Genes: 18 or 18

527. "N-Acteylglutamate Synthase, Mitochondrial"
   Acetyl-CoA + L-Glutamic acid -> N-Acetylglutamic acid + CoA + Hydrogen Ion  (mitochondrion)
   Genes: 162417

528. "Glycine-Cleavage Complex (Lipoamide), Mitochondrial"
   Dihydrolipoamide + NAD <-> Hydrogen Ion + Lipoamide + NADH  (mitochondrion)
   Genes: 275 and 1738 and 2731 and 2653

529. "Glutamate Dehydrogenase (NAD), Mitochondrial"
   L-Glutamic acid + H2O + NAD <-> Oxoglutaric acid + Hydrogen Ion + NADH + Ammonia  (mitochondrion)
   Genes: 2747 or 2746

530. 2-Oxoglutarate Dehydrogenase
   Oxoglutaric acid + CoA + NAD -> CO2 + NADH + Succinyl-CoA  (mitochondrion)
   Genes: (4967 and 1738 and 8050 and 1743) or (4967 and 1738 and 8050 and 1743)

531. Succinate- Coenzyme A Ligase (ADP-Forming)
   ATP + CoA + Succinic acid <-> ADP + Phosphate + Succinyl-CoA  (mitochondrion)
   Genes: 8802 and 8803

532. Aspartate Transaminase
   Oxoglutaric acid + L-Aspartic acid <-> L-Glutamic acid + Oxalacetic acid  (mitochondrion)
   Genes: 2806

533. "Glutamate 5-Kinase, Mitochondrial"
   ATP + L-Glutamic acid -> ADP + L-Glutamic acid 5-phosphate  (mitochondrion)
   Genes: 5832

534. "Glutamate Dehydrogenase (NADP), Mitochondrial"
   L-Glutamic acid + H2O + NADP <-> Oxoglutaric acid + Hydrogen Ion + NADPH + Ammonia  (mitochondrion)
   Genes: 2747 or 2746

535. "L-Erythro-4-Hydroxyglutamate:2-Oxoglutarate Aminotransferase, Mitochondrial"
   Oxoglutaric acid + Erythro-4-Hydroxy-L-Glutamate -> 4-Hydroxy-2-oxoglutaric acid + L-Glutamic acid  (mitochondrion)
   Genes: 2806

536. "Isoleucine Transaminase, Mitochondrial"
   Oxoglutaric acid + L-Isoleucine <-> 3-Methyl-2-Oxovaleric Acid + L-Glutamic acid  (mitochondrion)
   Genes: 587

537. 2-Oxoisovalerate Dehydrogenase (Acylating
   3-Methyl-2-Oxovaleric Acid + CoA + NAD -> 2-Methylbutyryl-CoA + CO2 + NADH  (mitochondrion)
   Genes: (1629 and (594 and 593) and 1738) or (1629 and 1738 and (594 and 593))

538. "Acyl Coenzyme A Dehydrogenase (2-Methylbutanoyl Coenzyme A), Mitochondrial"
   2-Methylbutyryl-CoA + FAD -> Tiglyl-CoA + FADH  (mitochondrion)
   Genes: 36 or 34

539. "2-Methylprop-2-Enoyl Coenzyme A (2-Methylbut-2-Enoyl Coenzyme A), Mitochondrial"
   Tiglyl-CoA + H2O <-> 2-Methyl-3-hydroxybutyryl-CoA  (mitochondrion)
   Genes: 1892 or (3030 and 3032)

540. "3-Hydroxyacyl Coenzyme A Dehydrogenase (2-Methylacetoacetyl Coenzyme A), Mitochondrial"
   2-Methyl-3-hydroxybutyryl-CoA + NAD <-> 2-Methylacetoacetyl-CoA + Hydrogen Ion + NADH  (mitochondrion)
   Genes: 3028 or 1962 or 3033

541. "Acetyl Coenzyme A C-Acetyltransferase, Mitochondrial"
   2-Methylacetoacetyl-CoA + CoA <-> Acetyl-CoA + Propionyl-CoA  (mitochondrion)
   Genes: 38 or 3032 or 10449

542. "Acetyl Coenzyme A C-Acetyltransferase, Mitochondrial"
   2 Acetyl-CoA -> Acetoacetyl-CoA + CoA  (mitochondrion)
   Genes: (3030 and 3032) or 38

543. "Acetyl Coenzyme A Carboxylase, Beta Isoform"
   Acetyl-CoA + ATP + Hydrogen carbonate -> ADP + Hydrogen Ion + Malonyl-CoA + Phosphate  (mitochondrion)
   Genes: 32

544. "Glutaryl Coenzyme A Dehydrogenase, Mitochondrial"
   FAD + Glutaryl-CoA + Hydrogen Ion -> Crotonoyl-CoA + CO2 + FADH  (mitochondrion)
   Genes: 2639 or 2639

545. Electron Transfer Flavoprotein
   Electron Transfer Flavoprotein Oxidized + FADH -> Electron Transfer Flavoprotein Reduced + FAD  (mitochondrion)
   Genes: (2109 and 2108) or (2109 and 2108)

546. Electron Transfer Flavoprotein-Ubiquinone Oxidoreductase
   Electron Transfer Flavoprotein Reduced + Ubiquinone-1 -> Electron Transfer Flavoprotein Oxidized + QH2  (mitochondrion)
   Genes: 2110

547. Succinate Dehydrogenase
   FAD + Succinic acid <-> FADH + Fumaric acid  (mitochondrion)
   Genes: 6389 and 6392 and 6391 and 6390

548. RE1516M
   FAD + Linoleoyl-CoA <-> "Trans,Cis,Cis-2,9,12-Octadecatrienoyl Coenzyme A" + FADH  (mitochondrion)
   Genes: 33 or 51

549. Enoyl Coenzyme A Hydratase
   "Trans,Cis,Cis-2,9,12-Octadecatrienoyl Coenzyme A" + H2O <-> (3S)-3-Hydroxylinoleoyl-CoA  (mitochondrion)
   Genes: 1892 or 3030 or 1962 or 3032

550. 3-Hydroxyacyl Coenzyme A Dehydrogenase
   (3S)-3-Hydroxylinoleoyl-CoA + NAD -> 3-Oxolinoleoyl Coenzyme A + Hydrogen Ion + NADH  (mitochondrion)
   Genes: 3030 or 3295 or 1962 or 3033 or 3028 or 3032

551. Acetyl Coenzyme A C-Acyltransferase
   3-Oxolinoleoyl Coenzyme A + CoA <-> "Cis,Cis-Palmito-7,10-Dienoyl Coenzyme A" + Acetyl-CoA  (mitochondrion)
   Genes: 10449 or 3032 or 3030

552. RE1517M
   "Cis,Cis-Palmito-7,10-Dienoyl Coenzyme A" + FAD <-> "Trans,Cis,Cis-2,7,10-Hexadecatrienoyl Coenzyme A" + FADH  (mitochondrion)
   Genes: 33 or 51

553. Enoyl Coenzyme A Hydratase
   "Trans,Cis,Cis-2,7,10-Hexadecatrienoyl Coenzyme A" + H2O <-> "(3S)-3-Hydroxy-cis,cis-palmito-7,10-dienoyl-CoA"  (mitochondrion)
   Genes: 1892 or 3030 or 1962 or 3032

554. 3-Hydroxyacyl Coenzyme A Dehydrogenase
   "(3S)-3-Hydroxy-cis,cis-palmito-7,10-dienoyl-CoA" + NAD <-> "3-Oxo-Cis,Cis-7,10-Hexadecadienoyl Coenzyme A" + Hydrogen Ion + NADH  (mitochondrion)
   Genes: 3295 or 1962 or 3033 or 3028

555. Acetyl Coenzyme A C-Acyltransferase
   "3-Oxo-Cis,Cis-7,10-Hexadecadienoyl Coenzyme A" + CoA <-> "Cis,Cis-Myristo-5,8-Dienoyl Coenzyme A" + Acetyl-CoA  (mitochondrion)
   Genes: 10449 or 3032 or 3030

556. RE1518M
   "Cis,Cis-Myristo-5,8-Dienoyl Coenzyme A" + FAD <-> "Trans-2-Cis,Cis-5,8-Tetradecatrienoyl Coenzyme A" + FADH  (mitochondrion)
   Genes: 33 or 51

557. Enoyl Coenzyme A Hydratase
   "Trans-2-Cis,Cis-5,8-Tetradecatrienoyl Coenzyme A" + H2O <-> "3(S)-Hydroxy-5Z,8Z-Tetradecadienoyl Coenzyme A"  (mitochondrion)
   Genes: 1892 or 3030 or 1962 or 3032

558. 3-Hydroxyacyl Coenzyme A Dehydrogenase
   "3(S)-Hydroxy-5Z,8Z-Tetradecadienoyl Coenzyme A" + NAD <-> "3-Oxo-Cis,Cis-5,8-Tetradecadienoyl Coenzyme A" + Hydrogen Ion + NADH  (mitochondrion)
   Genes: 3295 or 1962 or 3033 or 3028

559. Acetyl Coenzyme A C-Acyltransferase
   "3-Oxo-Cis,Cis-5,8-Tetradecadienoyl Coenzyme A" + CoA <-> "cis,cis-3,6-Dodecadienoyl-CoA" + Acetyl-CoA  (mitochondrion)
   Genes: 10449 or 3032 or 3030

560. Dodecenoyl Coenzyme A Isomerase
   "cis,cis-3,6-Dodecadienoyl-CoA" <-> "trans,cis-Lauro-2,6-dienoyl-CoA"  (mitochondrion)
   Genes: 1632 or 10455 or 1962

561. Enoyl Coenzyme A Hydratase
   "trans,cis-Lauro-2,6-dienoyl-CoA" + H2O <-> (3S)-3-Hydroxydodec-cis-6-enoyl-CoA  (mitochondrion)
   Genes: 1892 or 3030 or 1962 or 3032

562. 3-Hydroxyacyl Coenzyme A Dehydrogenase
   (3S)-3-Hydroxydodec-cis-6-enoyl-CoA + NAD <-> 3-Oxolaur-6-Cis-Enoyl Coenzyme A + Hydrogen Ion + NADH  (mitochondrion)
   Genes: 3295 or 1962 or 3033 or 3028

563. Acetyl Coenzyme A C-Acyltransferase
   3-Oxolaur-6-Cis-Enoyl Coenzyme A + CoA <-> Acetyl-CoA + 4-Decenoyl Coenzyme A  (mitochondrion)
   Genes: 10449 or 3032 or 3030

564. "Aspartate N-Acetyltransferase, Mitochondrial"
   Acetyl-CoA + L-Aspartic acid -> N-Acetyl-L-aspartic acid + CoA + Hydrogen Ion  (mitochondrion)

565. "Glycolate Dehydrogenase (NADP), Mitochondrial"
   Glyoxylic acid + Hydrogen Ion + NADPH -> Glycolic acid + NADP  (mitochondrion)

566. "3-Hydroxyisobutyrate Dehydrogenase, Mitochondrial"
   (S)-3-Hydroxyisobutyric acid + NAD <-> 2-Methyl-3-oxopropanoic acid + Hydrogen Ion + NADH  (mitochondrion)
   Genes: 11112

567. Methylmalonate-Semialdehyde Dehydrogenase
   2-Methyl-3-oxopropanoic acid + CoA + NAD -> CO2 + NADH + Propionyl-CoA  (mitochondrion)
   Genes: 4329

568. "Carnitine O-Aceyltransferase, Mitochondrial"
   CoA + Propionylcarnitine <-> L-Carnitine + Propionyl-CoA  (mitochondrion)
   Genes: 1384

569. Carnitine Transferase
   Ocosatetraenoylcarnitine + CoA <-> Adrenyl coenzyme A + L-Carnitine  (mitochondrion)
   Genes: 1376

570. Beta Oxidation of Long Chain Fatty Acid
   Adrenyl coenzyme A + CoA + FAD + H2O + NAD -> Acetyl-CoA + Arachidonyl-CoA + FADH + Hydrogen Ion + NADH  (mitochondrion)
   Genes: 34 or 35

571. Citrate Synthase
   Acetyl-CoA + H2O + Oxalacetic acid -> Citric acid + CoA + Hydrogen Ion  (mitochondrion)
   Genes: 1431 or 1431

572. Aconitate Hydratase
   Citric acid <-> Isocitric acid  (mitochondrion)
   Genes: 50 or 48

573. Isocitrate Dehydrogenase (NAD+)
   Isocitric acid + NAD -> Oxoglutaric acid + CO2 + NADH  (mitochondrion)
   Genes: (3421 and 3420 and 3419) or (3420 and 3421 and 3419) or (3420 and 3421 and 3419) or (3420 and 3421 and 3419) or (3421 and 3419 and 3420) or (3421 and 3419 and 3420)

574. Isocitrate Dehydrogenase (NADP+)
   Isocitric acid + NADP <-> Oxoglutaric acid + CO2 + NADPH  (mitochondrion)
   Genes: 3418

575. "Leucine Transaminase, Mitochondrial"
   Oxoglutaric acid + L-Leucine <-> Ketoleucine + L-Glutamic acid  (mitochondrion)
   Genes: 587

576. 2-Oxoisovalerate Dehydrogenase (Acylating
   Ketoleucine + CoA + NAD -> CO2 + Isovaleryl-CoA + NADH  (mitochondrion)
   Genes: (1629 and (594 and 593) and 1738) or (1629 and 1738 and (594 and 593))

577. "Acyl Coenzyme A Dehydrogenase (Isovaleryl Coenzyme A), Mitochondrial"
   FAD + Isovaleryl-CoA -> 3-Methylcrotonyl-CoA + FADH  (mitochondrion)
   Genes: 3712

578. "Methylcrotonoyl Coenzyme A Carboxylase, Mitochondrial"
   3-Methylcrotonyl-CoA + ATP + Hydrogen carbonate -> 3-Methylglutaconyl-CoA + ADP + Hydrogen Ion + Phosphate  (mitochondrion)
   Genes: 56922 and 64087

579. "Methylglutaconyl Coenzyme A Hydratase (Reversible), Mitochondrial"
   3-Methylglutaconyl-CoA + H2O <-> 3-Hydroxy-3-methylglutaryl-CoA  (mitochondrion)
   Genes: 549

580. Hydroxymethylglutaryl Coenzyme A Lyase
   3-Hydroxy-3-methylglutaryl-CoA -> Acetoacetic acid + Acetyl-CoA  (mitochondrion)
   Genes: 3155 or 54511

581. "Carnitine O-Aceyltransferase, Mitochondrial"
   L-Acetylcarnitine + CoA <-> Acetyl-CoA + L-Carnitine  (mitochondrion)
   Genes: 1384

582. Octanoyl Coenzyme A:Acetyl Coenzyme A C-Acyltransferase
   Acetyl-CoA + Octanoyl-CoA <-> 3-Oxodecanoyl-CoA + CoA  (mitochondrion)
   Genes: (10449 and 3032) or (3032 and 30)

583. (S)-Hydroxydecanoyl Coenzyme A:NAD+ Oxidoreductase
   (S)-Hydroxydecanoyl-CoA + NAD <-> 3-Oxodecanoyl-CoA + Hydrogen Ion + NADH  (mitochondrion)
   Genes: 3030 and 1962 and 3033

584. "Malate Dehydrogenase, Mitochondrial"
   L-Malic acid + NAD <-> Hydrogen Ion + NADH + Oxalacetic acid  (mitochondrion)
   Genes: 4191 or 4190

585. Phosphatidylserine Decarboxylase
   Hydrogen Ion + Phosphatidylserine -> CO2 + Phosphatidylethanolamine  (mitochondrion)
   Genes: 23761

586. Phosphatidylethanolamine N-Methyltransferase
   3 S-Adenosylmethionine + Phosphatidylethanolamine -> 3 S-Adenosylhomocysteine + 3 Hydrogen Ion + Phosphatidylcholine  (mitochondrion)
   Genes: 10400 or 10400 or 10400

587. "Saccharopine Dehydrogenase (NADP, L-Lysine Forming), Mitochondrial"
   Oxoglutaric acid + Hydrogen Ion + L-Lysine + NADPH -> H2O + NADP + Saccharopine  (mitochondrion)
   Genes: 10157

588. "Saccharopine Dehydrogenase (NAD, L-Glutamate Forming), Mitochondrial"
   H2O + NADP + Saccharopine -> Allysine + L-Glutamic acid + Hydrogen Ion + NADPH  (mitochondrion)
   Genes: 10157

589. "L-Aminoadipate-Semialdehyde Dehydrogenase (NADH), Mitochondrial"
   Allysine + H2O + NAD -> Aminoadipic acid + 2 Hydrogen Ion + NADH  (mitochondrion)

590. L-2-Aminoadipate:2-Oxoglutarate Aminotransferase Lysine Biosynthesis Lysine Degradation
   Aminoadipic acid + Oxoglutaric acid <-> Oxoadipic acid + L-Glutamic acid  (mitochondrion)
   Genes: 51166

591. "2-Oxoadipate:Lipoamde 2-Oxidoreductase (Decarboxylating And Acceptor-Succinylating), Mitochondrial"
   Oxoadipic acid + CoA + NAD -> CO2 + Glutaryl-CoA + NADH  (mitochondrion)
   Genes: (4967 and 1738 and 8050 and 1743) or (4967 and 1738 and 8050 and 1743)

592. "Glutaryl Coenzyme A: (Acceptor) 2, 3-Oxidoreductase (Decarboxylating)"
   Glutaryl-CoA + Hydrogen Ion + Ubiquinone-1 -> Crotonoyl-CoA + CO2 + QH2  (mitochondrion)
   Genes: 2639

593. 2-Oxoadipate:Lipoamde 2-Oxidoreductase (Decarboxylating And Acceptor-Succinylating) Lysine Degradation
   Oxoadipic acid + Hydrogen Ion + Lipoamide -> S-Glutaryldihydrolipoamide + CO2  (mitochondrion)
   Genes: 4967

594. Glutaryl Coenzyme A:Dihydrolipoamide S-Succinyltransferase Lysine Degradation
   S-Glutaryldihydrolipoamide + CoA -> Dihydrolipoamide + Glutaryl-CoA  (mitochondrion)
   Genes: 1743

595. "Valine Transaminase, Mitochondiral"
   Oxoglutaric acid + L-Valine <-> alpha-Ketoisovaleric acid + L-Glutamic acid  (mitochondrion)
   Genes: 587

596. 2-Oxoisovalerate Dehydrogenase (Acylating
   alpha-Ketoisovaleric acid + CoA + NAD -> CO2 + Isobutyryl-CoA + NADH  (mitochondrion)
   Genes: (1629 and (594 and 593) and 1738) or (1629 and 1738 and (594 and 593))

597. "Acyl Coenzyme A Dehydrogenase (Isobutyryl Coenzyme A), Mitochondrial"
   FAD + Isobutyryl-CoA -> Methacrylyl-CoA + FADH  (mitochondrion)
   Genes: 34 or 27034

598. "3-Hydroxyacyl Coenzyme A Dehydratase (3-Hydroxyisobutyryl Coenzyme A), Mitochondrial"
   Methacrylyl-CoA + H2O <-> (S)-3-Hydroxyisobutyryl Coenzyme A  (mitochondrion)
   Genes: 1892 or (3030 and 3032)

599. "3-Hydroxyisobutyryl Coenzyme A Hydrolase, Mitochondrial"
   (S)-3-Hydroxyisobutyryl Coenzyme A + H2O -> (S)-3-Hydroxyisobutyric acid + CoA + Hydrogen Ion  (mitochondrion)

600. Succinate-Semialdehyde:NAD+ Oxidoreductase
   H2O + NAD + Succinic acid semialdehyde <-> 2 Hydrogen Ion + NADH + Succinic acid  (mitochondrion)
   Genes: 7915

601. Trans-Hexadec-2-Enoyl Coenzyme A Reductase
   NADP + Palmityl-CoA <-> Hydrogen Ion + (2E)-Hexadecenoyl-CoA + NADPH  (mitochondrion)
   Genes: 55825 or 51102

602. "Pyruvate:[Dihydrolipoyllysine-Residue Acetyltransferase]-Lipoyllysine 2-Oxidoreductase (Decarboxylating, Acceptor-Acetylating)"
   Hydrogen Ion + Lipoamide + Pyruvic acid -> S-Acetyldihydrolipoamide + CO2  (mitochondrion)
   Genes: (5160 and 5162) or 5161

603. Acetyl Coenzyme A:Enzyme N6- (Dihydrolipoyl)Lysine S-Acetyltransferase
   S-Acetyldihydrolipoamide + CoA -> Acetyl-CoA + Dihydrolipoamide  (mitochondrion)
   Genes: 1737

604. Decanoyl Coenzyme A:Acetyl Coenzyme A C-Acyltransferase
   Acetyl-CoA + Decanoyl-CoA (n-C10:0CoA) <-> 3-Oxododecanoyl-CoA + CoA  (mitochondrion)
   Genes: (10449 and 3032) or (3032 and 30)

605. (S)-3-Hydroxydodecanoyl Coenzyme A:NAD+ Oxidoreductase
   (S)-3-Hydroxydodecanoyl-CoA + NAD <-> 3-Oxododecanoyl-CoA + Hydrogen Ion + NADH  (mitochondrion)
   Genes: 3030 and 1962 and 3033

606. "3-Methyl-2-Oxobutanoate:[Dihydrolipoyllysine-Residue (2-Methylpropanoyl)Transferase] Lipoyllysine 2-Oxidoreductase (Decarboxylating, Acceptor-2-Methylpropanoylating)"
   alpha-Ketoisovaleric acid + Hydrogen Ion + Lipoamide -> S-(2-Methylpropionyl)-dihydrolipoamide-E + CO2  (mitochondrion)
   Genes: 593 and 594 and 641649

607. "2-Methylpropanoyl Coenzyme A:Enzyme N6- (Dihydrolipoyl)Lysine S- (2-Methylpropanoyl)Transferase Valine, Leucine And Isoleucine Degradation"
   S-(2-Methylpropionyl)-dihydrolipoamide-E + CoA -> Dihydrolipoamide + Isobutyryl-CoA  (mitochondrion)
   Genes: 1629

608. "2-Methylpropanoyl Coenzyme A:Oxygen 2, 3-Oxidoreductase Valine, Leucine And Isoleucine Degradation"
   Isobutyryl-CoA + Ubiquinone-1 -> Methacrylyl-CoA + QH2  (mitochondrion)
   Genes: 35

609. "(S)-3-Hydroxyisobutyryl Coenzyme A Hydro-Lyase Valine, Leucine And Isoleucine Degradation"
   Methacrylyl-CoA + H2O -> 3-Hydroxyisobutyryl Coenzyme A  (mitochondrion)
   Genes: 3030 and 1962 and 1892

610. 3-Hydroxy-2-Methylpropanoyl Coenzyme A Hydrolase
   3-Hydroxyisobutyryl Coenzyme A + H2O -> (S)-3-Hydroxyisobutyric acid + CoA + Hydrogen Ion  (mitochondrion)
   Genes: 26275

611. "4-Methyl-2-Oxopentanoate:[Dihydrolipoyllysine-Residue (2-Methylpropanoyl)Transferase] Lipoyllysine 2-Oxidoreductase (Decarboxylating, Acceptor-2-Methylpropanoylating)"
   Ketoleucine + Hydrogen Ion + Lipoamide -> S-(3-Methylbutanoyl)-dihydrolipoamide-E + CO2  (mitochondrion)
   Genes: 593 and 594 and 641649

612. "3-Methylbutanoyl Coenzyme A:Enzyme N6- (Dihydrolipoyl)Lysine S- (3-Methylbutanoyl)Transferase Valine, Leucine And Isoleucine Degradation"
   S-(3-Methylbutanoyl)-dihydrolipoamide-E + CoA -> Dihydrolipoamide + Isovaleryl-CoA  (mitochondrion)
   Genes: 1629

613. "3-Methylbutanoyl Coenzyme A: (Acceptor) 2, 3-Oxidoreductase Valine, Leucine And Isoleucine Degradation"
   Isovaleryl-CoA + Ubiquinone-1 -> 3-Methylcrotonyl-CoA + QH2  (mitochondrion)
   Genes: 34 or 3712

614. "Fatty Acid Beta Oxidation (C5->C5Oh), Mitochondrial"
   3-Methylcrotonyl-CoA + H2O -> 3-Hydroxyisovaleryl Coenzyme A  (mitochondrion)

615. Formation of 3-Hydroxy-Isovalerate
   3-Hydroxyisovaleryl Coenzyme A + H2O -> 3-Hydroxyisovaleric Acid + CoA + Hydrogen Ion  (mitochondrion)

616. Ec:1.1.1.42
   Isocitric acid + NAD <-> Oxalosuccinic acid + Hydrogen Ion + NADH  (mitochondrion)
   Genes: (3421 and 3420 and 3419) or 3417 or 3418

617. Palmitoyl Coenzyme A:L-Carnitine O-Palmitoyltransferase
   L-Carnitine + Hydrogen Ion + Malonyl-CoA <-> Malonylcarnitine + CoA  (mitochondrion)
   Genes: 1374 and 1376

618. "N6- (L-1, 3-Dicarboxypropyl)-L-Lysine:NAD+ Oxidoreductase"
   H2O + NAD + Saccharopine <-> Allysine + L-Glutamic acid + Hydrogen Ion + NADH  (mitochondrion)
   Genes: 10157

619. L-Alanine:2-Oxoglutarate Aminotransferase
   Oxoglutaric acid + L-Alanine <-> L-Glutamic acid + Pyruvic acid  (mitochondrion)
   Genes: 84706 or 2875

620. (R)-3-Amino-2-Methylpropanoate:2-Oxoglutarate Aminotransferase
   (R)-b-aminoisobutyric acid + Oxoglutaric acid <-> 2-Methyl-3-oxopropanoic acid + L-Glutamic acid  (mitochondrion)
   Genes: 18

621. "Malonate-Semialdehyde Dehydrogenase (Acetylating), Mitochondrial"
   2-Methyl-3-oxopropanoic acid + CoA + NAD -> Hydrogen Ion + R-Methylmalonyl-CoA + NADH  (mitochondrion)

622. (S)-Methylmalonyl Coenzyme A Hydrolase
   H2O + Methylmalonyl-CoA <-> Methylmalonic acid + CoA + Hydrogen Ion  (mitochondrion)

623. "(S)-Methylmalonate Semialdehyde:NAD+ Oxidoreductase Valine, Leucine And Isoleucine Degradation"
   2-Methyl-3-oxopropanoic acid + H2O + NAD <-> Methylmalonic acid + 2 Hydrogen Ion + NADH  (mitochondrion)
   Genes: 224 or 217 or 219 or 223 or 501

624. Trans-Dodec-2-Enoyl Coenzyme A Reductase
   Lauroyl-CoA + NADP <-> (2E)-Dodecenoyl-CoA + Hydrogen Ion + NADPH  (mitochondrion)
   Genes: 55825 or 51102

625. (S)-3-Hydroxydodecanoyl Coenzyme A Hydro-Lyase
   (S)-3-Hydroxydodecanoyl-CoA <-> (2E)-Dodecenoyl-CoA + H2O  (mitochondrion)
   Genes: 3030 and 1962 and 1892

626. "(S)-3-Methyl-2-Oxopentanoate:[Dihydrolipoyllysine-Residue (2-Methylpropanoyl)Transferase] Lipoyllysine 2-Oxidoreductase (Decarboxylating, Acceptor-2-Methylpropanoylating)"
   3-Methyl-2-Oxovaleric Acid + Hydrogen Ion + Lipoamide -> S-(2-Methylbutanoyl)-dihydrolipoamide + CO2  (mitochondrion)
   Genes: 593 and 594 and 641649

627. "(S)-2-Methylbutanoyl Coenzyme A:Enzyme N6- (Dihydrolipoyl)Lysine S- (2-Methylbutanoyl)Transferase Valine, Leucine And Isoleucine Degradation"
   S-(2-Methylbutanoyl)-dihydrolipoamide + CoA -> 2-Methylbutyryl-CoA + Dihydrolipoamide  (mitochondrion)
   Genes: 1629

628. "(S)-2-Methylbutanoyl Coenzyme A:Acceptor 2, 3-Oxidoreductase Valine, Leucine And Isoleucine Degradation"
   2-Methylbutyryl-CoA + Ubiquinone-1 -> Tiglyl-CoA + QH2  (mitochondrion)
   Genes: (34 and 36) or (36 and 35)

629. Glycine N-Acyltransferase
   2-Methylbutyryl-CoA + Glycine <-> 2-Methylbutyrylglycine + CoA + Hydrogen Ion  (mitochondrion)
   Genes: 10249

630. Trans-Dec-2-Enoyl Coenzyme A Reductase
   Decanoyl-CoA (n-C10:0CoA) + NADP <-> (2E)-Decenoyl-CoA + Hydrogen Ion + NADPH  (mitochondrion)
   Genes: 55825 or 51102

631. (S)-Hydroxydecanoyl Coenzyme A Hydro-Lyase
   (S)-Hydroxydecanoyl-CoA <-> (2E)-Decenoyl-CoA + H2O  (mitochondrion)
   Genes: 3030 and 1962 and 1892

632. Dodecenoyl Coenzyme A Isomerase
   (2E)-Decenoyl-CoA <-> 3-Decenoyl Coenzyme A  (mitochondrion)
   Genes: 1632 or 10455 or 1962

633. Muscle_FAOXC101m
   3-Decenoyl Coenzyme A -> (2E)-Decenoyl-CoA  (mitochondrion)
   Genes: 1632

634. "Fatty Acid Beta Oxidation (C10:1->C8), Mitochondrial"
   CoA + (2E)-Decenoyl-CoA + H2O + NAD -> Acetyl-CoA + Hydrogen Ion + NADH + Octanoyl-CoA  (mitochondrion)
   Genes: 1892 and 3033 and 10449

635. Acetyl Coenzyme A C-Acyltransferase
   3-Oxo-Cis-8-Tetradecenoyl Coenzyme A + CoA <-> Cis-6-Dodecenoyl Coenzyme A + Acetyl-CoA  (mitochondrion)
   Genes: 10449 or 3032 or 3030

636. Acyl Coenzyme A Oxidase
   Cis-6-Dodecenoyl Coenzyme A + Oxygen -> "trans,cis-Lauro-2,6-dienoyl-CoA" + Hydrogen peroxide  (mitochondrion)
   Genes: 51

637. Acetylation of Homoserine
   Acetyl-CoA + L-Homoserine -> Acetylhomoserine + CoA + Hydrogen Ion  (mitochondrion)

638. Trans-Hex-2-Enoyl Coenzyme A Reductase
   Hydrogen Ion + trans-2-Hexenoyl-CoA + NADPH <-> Hexanoyl-CoA + NADP  (mitochondrion)
   Genes: 55825 or 51102

639. Acyl-CoA Oxidase
   Hexanoyl-CoA + Ubiquinone-1 -> trans-2-Hexenoyl-CoA + QH2  (mitochondrion)
   Genes: 8310 or 51

640. (S)-Hydroxyhexanoyl Coenzyme A Hydro-Lyase
   H2O + trans-2-Hexenoyl-CoA -> (S)-Hydroxyhexanoyl-CoA  (mitochondrion)
   Genes: 3030 and 1962 and 1892

641. (S)-Hydroxyhexanoyl Coenzyme A:NAD+ Oxidoreductase
   (S)-Hydroxyhexanoyl-CoA + NAD -> 3-Oxohexanoyl-CoA + Hydrogen Ion + NADH  (mitochondrion)
   Genes: 3030 and 1962 and 3033

642. Acetyl Coenzyme A:Acetyl Coenzyme A C-Acetyltransferase
   3-Oxohexanoyl-CoA + CoA -> Acetyl-CoA + Butyryl-CoA  (mitochondrion)
   Genes: (10449 and 3032) or (3032 and 30)

643. Acetyl Coenzyme A Hydrolase
   Acetyl-CoA + H2O -> Acetic acid + CoA + Hydrogen Ion  (mitochondrion)
   Genes: 134526

644. Acetyl Coenzyme A Synthetase
   Acetic acid + ATP + CoA -> Acetyl-CoA + AMP + Pyrophosphate  (mitochondrion)
   Genes: 84532

645. Glycine N-Acyltransferase
   Glycine + Isovaleryl-CoA <-> Isovalerylglycine + CoA + Hydrogen Ion  (mitochondrion)
   Genes: 10249

646. Glycine N-Acyltransferase
   Glycine + Isobutyryl-CoA <-> Isobutyrylglycine + CoA + Hydrogen Ion  (mitochondrion)
   Genes: 10249

647. "2,4-Dienoyl Coenzyme A Reductase (NADPH)"
   "Trans-2-Cis,Cis-4,8-Tetradecatrienoyl Coenzyme A" + Hydrogen Ion + NADPH <-> Trans-3-Cis-8-Tetradecadienoyl Coenzyme A + NADP  (mitochondrion)
   Genes: 1666

648. Dodecenoyl Coenzyme A Isomerase
   Trans-2-Cis-8-Tetradecadienoyl Coenzyme A <-> Trans-3-Cis-8-Tetradecadienoyl Coenzyme A  (mitochondrion)
   Genes: 1632 or 10455 or 1962

649. 3-Hydroxyacyl Coenzyme A Dehydrogenase
   (3S)-3-Hydroxy-cis-8-tetradecenoyl-CoA + NAD <-> 3-Oxo-Cis-8-Tetradecenoyl Coenzyme A + Hydrogen Ion + NADH  (mitochondrion)
   Genes: 3295 or 1962 or 3033 or 3028

650. "Reduction (C10:2->C10:1), Mitochondrial"
   "2,4-Decadienoyl Coenzyme A" + Hydrogen Ion + NADPH -> 3-Decenoyl Coenzyme A + NADP  (mitochondrion)
   Genes: 1666

651. "Fatty Acid Beta Oxidation (C10:3->C10:2), Mitochondrial"
   "2,4,7-Decatrienoyl Coenzyme A" + Hydrogen Ion + NADPH -> "3,7-Decadienoyl Coenzyme A" + NADP  (mitochondrion)
   Genes: 1666

652. "Isomerization (C10:2), Mitochondrial"
   "3,7-Decadienoyl Coenzyme A" -> "2,7-Decadienoyl Coenzyme A"  (mitochondrion)
   Genes: 1632

653. "Fatty Acid Beta Oxidation (C10:2->C8:1), Mitochondrial"
   "2,7-Decadienoyl Coenzyme A" + CoA + H2O + NAD -> Acetyl-CoA + Hydrogen Ion + NADH + 5-Octenoyl Coenzyme A  (mitochondrion)
   Genes: 1892 and 3033 and 10449